Organism: Homo sapiens
Category: Metabolite Pathway / Metabolic

## Description
A triglyceride (TG, triacylglycerol, TAG, or triacylglyceride) is an ester derived from glycerol and three fatty acids. Triglycerides are the main constituents of body fat in humans and other animals, as well as vegetable fat. They are also present in the blood to enable the bidirectional transference of adipose fat and blood glucose from the liver, and are a major component of human skin oils. (Wikipedia) De novo biosynthesis of triglycerides is also known as the phosphatidic acid pathway, and it is mainly associated with the liver and adipose tissue. All membrane-localized enzymes are coloured dark green in the image. First, dihydroxyacetone phosphate (or glycerone phosphate) from glycolysis is used by the cytosolic enzyme glycerol-3-phosphate dehydrogenase [NAD(+)] to synthesize sn-glycerol 3-phosphate. Second, the mitochondrial outer membrane enzyme glycerol-3-phosphate acyltransferase esterifies an acyl-group to the sn-1 position of sn-glycerol 3-phosphate to form 1-acyl-sn-glycerol 3-phosphate (lysophosphatidic acid or LPA). The next three steps are localized to the endoplasmic reticulum membrane. The enzyme 1-acyl-sn-glycerol-3-phosphate acyltransferase converts LPA into phosphatidic acid (1,2-diacyl-sn-glycerol 3-phosphate) by esterifying an acyl-group to the sn-2 position of the glycerol backbone. Next, magnesium-dependent phosphatidate phosphatase catalyzes the conversion of phosphatidic acid into diacylglycerol. Last, the enzyme diacylglycerol O-acyltransferase synthesizes triacylglycerol from diacylglycerol and a fatty acyl-CoA.

## Steps
1. NADH + Dihydroxyacetone phosphate + Hydrogen Ion => NAD + Glycerol 3-phosphate; catalysed by Glycerol-3-phosphate dehydrogenase [NAD(+)], cytoplasmic (GPD1)
2. Palmitoleyl-CoA + Glycerol 3-phosphate => Coenzyme A + LPA(16:1(9Z)/0:0); catalysed by Glycerol-3-phosphate acyltransferase 1, mitochondrial (GPAM)
3. Docosahexaenoyl-CoA + LPA(16:1(9Z)/0:0) => Coenzyme A + PA(16:1(9Z)/22:6(4Z,7Z,10Z,13Z,16Z,19Z)); catalysed by 1-acyl-sn-glycerol-3-phosphate acyltransferase alpha (AGPAT1)
4. PA(16:1(9Z)/22:6(4Z,7Z,10Z,13Z,16Z,19Z)) + Water => DG(16:1(9Z)/22:6(4Z,7Z,10Z,13Z,16Z,19Z)/0:0) + Phosphate; catalysed by Phosphatidate phosphatase LPIN1 (LPIN1)
5. DG(16:1(9Z)/22:6(4Z,7Z,10Z,13Z,16Z,19Z)/0:0) + Stearidonoyl-CoA => Coenzyme A + TG(16:1(9Z)/22:6(4Z,7Z,10Z,13Z,16Z,19Z)/18:4(6Z,9Z,12Z,15Z)); catalysed by Diacylglycerol O-acyltransferase 1 (DGAT1)

## Linked pathways
Glycolysis via Dihydroxyacetone phosphate

## Proteins
Glycerol-3-phosphate acyltransferase 1, mitochondrial (GPAM, Q9HCL2); Glycerol-3-phosphate dehydrogenase [NAD(+)], cytoplasmic (GPD1, P21695); 1-acyl-sn-glycerol-3-phosphate acyltransferase alpha (AGPAT1, Q99943); Diacylglycerol O-acyltransferase 1 (DGAT1, O75907); Phosphatidate phosphatase LPIN1 (LPIN1, Q14693)

## Metabolites
Coenzyme A; DG(16:1(9Z)/22:6(4Z,7Z,10Z,13Z,16Z,19Z)/0:0); Dihydroxyacetone phosphate; Docosahexaenoyl-CoA; Glycerol 3-phosphate; Hydrogen Ion; LPA(16:1(9Z)/0:0); NAD; NADH; PA(16:1(9Z)/22:6(4Z,7Z,10Z,13Z,16Z,19Z)); Palmitoleyl-CoA; Phosphate; Stearidonoyl-CoA; TG(16:1(9Z)/22:6(4Z,7Z,10Z,13Z,16Z,19Z)/18:4(6Z,9Z,12Z,15Z)); Water

## References
PMID 18238778, PMID 21873652, PMID 16214399, PMID 8944226, PMID 24549054, PMID 7772607, PMID 14702039, PMID 17974005

Pathway: De Novo Triacylglycerol Biosynthesis TG(16:1(9Z)/22:6(4Z,7Z,10Z,13Z,16Z,19Z)/18:4(6Z,9Z,12Z,15Z)) (SMP0021660, PW022535)